# Nucleotide metabolism - Thalassospira marina
KEGG pathway thac01232
Organism: Thalassospira marina (Prokaryotes > Bacteria > Alphaproteobacteria > Thalassospira)
Projected from a reference pathway through KEGG orthologs, so not all of it need apply to this organism.
Class: Pathway map

Deoxyribonucleotide biosynthesis, ADP/GDP/CDP/UDP => dATP/dGTP/dCTP/dUTP (module M00053, complete in this genome)
1) ADP => dADP. dADP + Thioredoxin disulfide + H2O <=> Thioredoxin + ADP (R02017, EC 1.17.4.1). Catalysed by ribonucleoside-diphosphate reductase alpha chain: CSC3H3_01215, CSC3H3_07265, CSC3H3_11975; ribonucleoside-diphosphate reductase beta chain: CSC3H3_01210, CSC3H3_11970.
2) dADP <=> dATP. ATP + dADP <=> ADP + dATP (R01137, EC 2.7.4.6). Catalysed by nucleoside-diphosphate kinase: CSC3H3_06210.
3) New starting compound: GDP => dGDP. dGDP + Thioredoxin disulfide + H2O <=> GDP + Thioredoxin (R02019, EC 1.17.4.1). Catalysed by ribonucleoside-diphosphate reductase alpha chain: CSC3H3_01215, CSC3H3_07265, CSC3H3_11975; ribonucleoside-diphosphate reductase beta chain: CSC3H3_01210, CSC3H3_11970.
4) dGDP <=> dGTP. ATP + dGDP <=> ADP + dGTP (R01857, EC 2.7.4.6). Catalysed by nucleoside-diphosphate kinase: CSC3H3_06210.
5) New starting compound: CDP => dCDP. dCDP + Thioredoxin disulfide + H2O <=> Thioredoxin + CDP (R02024, EC 1.17.4.1). Catalysed by ribonucleoside-diphosphate reductase alpha chain: CSC3H3_01215, CSC3H3_07265, CSC3H3_11975; ribonucleoside-diphosphate reductase beta chain: CSC3H3_01210, CSC3H3_11970.
6) dCDP <=> dCTP. ATP + dCDP <=> ADP + dCTP (R02326, EC 2.7.4.6). Catalysed by nucleoside-diphosphate kinase: CSC3H3_06210.
7) New starting compound: UDP <=> dUDP. dUDP + Thioredoxin disulfide + H2O <=> Thioredoxin + UDP (R02018, EC 1.17.4.1). Catalysed by ribonucleoside-diphosphate reductase alpha chain: CSC3H3_01215, CSC3H3_07265, CSC3H3_11975; ribonucleoside-diphosphate reductase beta chain: CSC3H3_01210, CSC3H3_11970.
8) dUDP <=> dUTP. ATP + dUDP <=> ADP + dUTP (R02331, EC 2.7.4.6). Catalysed by nucleoside-diphosphate kinase: CSC3H3_06210.

Pyrimidine deoxyribonucleotide biosynthesis, UDP => dTTP (module M00938, complete in this genome)
1) UDP <=> dUDP. Reaction R02018 (CSC3H3_01215, CSC3H3_07265, CSC3H3_11975, CSC3H3_01210, CSC3H3_11970), as in step 7 of module M00053.
2) dUDP <=> dUTP. Reaction R02331 (CSC3H3_06210), as in step 8 of module M00053.
3) dUTP => dUMP. dUTP + H2O <=> dUMP + Diphosphate (R02100, EC 3.6.1.23). Catalysed by dUTP diphosphatase: CSC3H3_19820.
4) dUMP => dTMP. dUMP + 5,10-Methylenetetrahydrofolate <=> Dihydrofolate + dTMP (R02101, EC 2.1.1.45). Catalysed by thymidylate synthase: CSC3H3_05125.
5) dTMP => dTDP. ATP + dTMP <=> ADP + dTDP (R02094, EC 2.7.4.9). Catalysed by dTMP kinase: CSC3H3_09490.
6) dTDP <=> dTTP. ATP + dTDP <=> ADP + dTTP (R02093, EC 2.7.4.6). Catalysed by nucleoside-diphosphate kinase: CSC3H3_06210.

Guanine ribonucleotide biosynthesis, IMP => GDP,GTP (module M00050, complete in this genome)
1) IMP => Xanthosine 5'-phosphate. IMP + NAD+ + H2O <=> Xanthosine 5'-phosphate + NADH + H+ (R01130, EC 1.1.1.205). Catalysed by IMP dehydrogenase: CSC3H3_05380.
2) Xanthosine 5'-phosphate => GMP. ATP + Xanthosine 5'-phosphate + Ammonia <=> AMP + Diphosphate + GMP (R01230, EC 6.3.5.2). Catalysed by GMP synthase (glutamine-hydrolysing): CSC3H3_05400, CSC3H3_08765, CSC3H3_15485. Alternatively: ATP + Xanthosine 5'-phosphate + L-Glutamine + H2O <=> AMP + Diphosphate + GMP + L-Glutamate (R01231, EC 6.3.5.2). Catalysed by GMP synthase (glutamine-hydrolysing): CSC3H3_05400, CSC3H3_08765, CSC3H3_15485.
3) GMP <=> GDP. ATP + GMP <=> ADP + GDP (R00332, EC 2.7.4.8). Catalysed by guanylate kinase: CSC3H3_11810.
4) GDP <=> GTP. ATP + GDP <=> ADP + GTP (R00330, EC 2.7.4.6). Catalysed by nucleoside-diphosphate kinase: CSC3H3_06210.

Pyrimidine ribonucleotide biosynthesis, UMP => UDP/UTP,CDP/CTP (module M00052, complete in this genome)
1) UMP <=> UDP. ATP + UMP <=> ADP + UDP (R00158, EC 2.7.4.22). Catalysed by uridylate kinase: CSC3H3_10205.
2) UDP <=> UTP. ATP + UDP <=> ADP + UTP (R00156, EC 2.7.4.6). Catalysed by nucleoside-diphosphate kinase: CSC3H3_06210.
3) UTP => CTP. ATP + UTP + Ammonia <=> ADP + Orthophosphate + CTP (R00571, EC 6.3.4.2). Catalysed by CTP synthase: CSC3H3_10070. Alternatively: ATP + UTP + L-Glutamine + H2O <=> ADP + Orthophosphate + CTP + L-Glutamate (R00573, EC 6.3.4.2). Catalysed by CTP synthase: CSC3H3_10070.
4) CTP <=> CDP. ATP + CDP <=> ADP + CTP (R00570, EC 2.7.4.6). Catalysed by nucleoside-diphosphate kinase: CSC3H3_06210.

Adenine ribonucleotide degradation, AMP => Urate (module M00958, complete in this genome)
1) AMP => IMP. Reaction R00181. No gene is listed for this step.
2) IMP => Inosine. IMP + H2O <=> Inosine + Orthophosphate (R01126, EC 3.1.3.5). Catalysed by 5'-nucleotidase: CSC3H3_10895; 5'/3'-nucleotidase: CSC3H3_09195; 5'-nucleotidase / UDP-sugar diphosphatase: CSC3H3_08775.
3) From the substrate of step 1: AMP => Adenosine. AMP + H2O <=> Adenosine + Orthophosphate (R00183, EC 3.1.3.5). Catalysed by 5'-nucleotidase: CSC3H3_10895; 5'/3'-nucleotidase: CSC3H3_09195; 5'-nucleotidase / UDP-sugar diphosphatase: CSC3H3_08775.
4) Adenosine => Inosine. Adenosine + H2O <=> Inosine + Ammonia (R01560, EC 3.5.4.4). Catalysed by adenosine deaminase: CSC3H3_11235; purine-nucleoside/S-methyl-5'-thioadenosine phosphorylase / adenosine deaminase: CSC3H3_15515.
5) Inosine <=> Hypoxanthine. Inosine + Orthophosphate <=> Hypoxanthine + alpha-D-Ribose 1-phosphate (R01863, EC 2.4.2.1). Catalysed by purine-nucleoside phosphorylase: CSC3H3_08805; purine-nucleoside/S-methyl-5'-thioadenosine phosphorylase / adenosine deaminase: CSC3H3_15515.
6) Hypoxanthine => Xanthine. Hypoxanthine + NAD+ + H2O <=> Xanthine + NADH + H+ (R01768, EC 1.17.1.4). Catalysed by xanthine dehydrogenase small subunit: xdhA (CSC3H3_17560); xanthine dehydrogenase large subunit: xdhB (CSC3H3_17555).
7) Xanthine => Urate. Xanthine + NAD+ + H2O <=> Urate + NADH + H+ (R02103, EC 1.17.1.4). Catalysed by xanthine dehydrogenase small subunit: xdhA; xanthine dehydrogenase large subunit: xdhB.

Adenine ribonucleotide biosynthesis, IMP => ADP,ATP (module M00049, complete in this genome)
1) IMP => N6-(1,2-Dicarboxyethyl)-AMP. GTP + IMP + L-Aspartate <=> GDP + Orthophosphate + N6-(1,2-Dicarboxyethyl)-AMP (R01135, EC 6.3.4.4). Catalysed by adenylosuccinate synthase: CSC3H3_08240.
2) N6-(1,2-Dicarboxyethyl)-AMP => AMP. N6-(1,2-Dicarboxyethyl)-AMP <=> Fumarate + AMP (R01083, EC 4.3.2.2). Catalysed by adenylosuccinate lyase: CSC3H3_13805.
3) AMP <=> ADP. ATP + AMP <=> 2 ADP (R00127, EC 2.7.4.3). Catalysed by adenylate kinase: CSC3H3_05930.
4) ADP <=> ATP. ATP + NDP <=> ADP + Nucleoside triphosphate (R00331, EC 2.7.4.6). Catalysed by nucleoside-diphosphate kinase: CSC3H3_06210.

Guanine ribonucleotide degradation, GMP => Urate (module M00959, complete in this genome)
1) GMP => Guanosine. GMP + H2O <=> Guanosine + Orthophosphate (R01227, EC 3.1.3.5). Catalysed by 5'-nucleotidase: CSC3H3_10895; 5'/3'-nucleotidase: CSC3H3_09195; 5'-nucleotidase / UDP-sugar diphosphatase: CSC3H3_08775.
2) Guanosine <=> Guanine. Guanosine + Orthophosphate <=> Guanine + alpha-D-Ribose 1-phosphate (R02147, EC 2.4.2.1). Catalysed by purine-nucleoside phosphorylase: CSC3H3_08805; purine-nucleoside/S-methyl-5'-thioadenosine phosphorylase / adenosine deaminase: CSC3H3_15515.
3) Guanine => Xanthine. Guanine + H2O <=> Xanthine + Ammonia (R01676, EC 3.5.4.3). Catalysed by guanine deaminase: CSC3H3_17545.
4) Xanthine => Urate. Reaction R02103 (xdhA, xdhB), as in step 7 of module M00958.

Further reactions
AMP => Adenine. AMP + H2O <=> Adenine + D-Ribose 5-phosphate (R00182, EC 3.2.2.4). Catalysed by AMP nucleosidase: CSC3H3_03260.
Adenine <=> AMP. AMP + Diphosphate <=> Adenine + 5-Phospho-alpha-D-ribose 1-diphosphate (R00190, EC 2.4.2.7). Catalysed by adenine phosphoribosyltransferase: CSC3H3_07800.
Adenine => Hypoxanthine. Adenine + H2O <=> Hypoxanthine + Ammonia (R01244, EC 3.5.4.2). Catalysed by adenine deaminase: ade (CSC3H3_10905), CSC3H3_20850.
Hypoxanthine => IMP. IMP + Diphosphate <=> Hypoxanthine + 5-Phospho-alpha-D-ribose 1-diphosphate (R01132, EC 2.4.2.8). Catalysed by hypoxanthine phosphoribosyltransferase: hpt (CSC3H3_12515).
dGTP => Deoxyguanosine. dGTP + H2O <=> Deoxyguanosine + Triphosphate (R01856, EC 3.1.5.1). Catalysed by dGTPase: CSC3H3_03140, CSC3H3_03720.
dGMP => Deoxyguanosine. dGMP + H2O <=> Deoxyguanosine + Orthophosphate (R01968, EC 3.1.3.5, 3.1.3.89). Catalysed by 5'-nucleotidase: CSC3H3_10895; 5'/3'-nucleotidase: CSC3H3_09195; 5'-nucleotidase: CSC3H3_01145, CSC3H3_12840, CSC3H3_20640; 5'-nucleotidase / UDP-sugar diphosphatase: CSC3H3_08775.
Deoxyguanosine <=> Guanine. Deoxyguanosine + Orthophosphate <=> Guanine + 2-Deoxy-D-ribose 1-phosphate (R01969, EC 2.4.2.1). Catalysed by purine-nucleoside phosphorylase: CSC3H3_08805.
Guanine => GMP. GMP + Diphosphate <=> Guanine + 5-Phospho-alpha-D-ribose 1-diphosphate (R01229, EC 2.4.2.22, 2.4.2.8). Catalysed by hypoxanthine phosphoribosyltransferase: hpt; xanthine phosphoribosyltransferase: CSC3H3_00725.
dGMP <=> dGDP. ATP + dGMP <=> ADP + dGDP (R02090, EC 2.7.4.8). Catalysed by guanylate kinase: CSC3H3_11810.
Uracil => UMP. UMP + Diphosphate <=> Uracil + 5-Phospho-alpha-D-ribose 1-diphosphate (R00966, EC 2.4.2.9). Catalysed by uracil phosphoribosyltransferase: CSC3H3_10990.
UMP => Uridine. UMP + H2O <=> Uridine + Orthophosphate (R00963, EC 3.1.3.5). Catalysed by 5'-nucleotidase: CSC3H3_10895; 5'/3'-nucleotidase: CSC3H3_09195; 5'-nucleotidase / UDP-sugar diphosphatase: CSC3H3_08775.
CMP => Cytidine. CMP + H2O <=> Cytidine + Orthophosphate (R00511, EC 3.1.3.5). Catalysed by 5'-nucleotidase: CSC3H3_10895; 5'/3'-nucleotidase: CSC3H3_09195; 5'-nucleotidase / UDP-sugar diphosphatase: CSC3H3_08775.
CMP <=> CDP. ATP + CMP <=> ADP + CDP (R00512, EC 2.7.4.25). Catalysed by CMP/dCMP kinase: CSC3H3_20440.
Cytidine => Uridine. Cytidine + H2O <=> Uridine + Ammonia (R01878, EC 3.5.4.5). Catalysed by cytidine deaminase: cdd (CSC3H3_08800).
dCMP => dUMP. dCMP + H2O <=> dUMP + Ammonia (R01663, EC 3.5.4.12). Catalysed by dCMP deaminase: CSC3H3_07455.
dUMP => dUDP. ATP + dUMP <=> ADP + dUDP (R02098, EC 2.7.4.9). Catalysed by dTMP kinase: CSC3H3_09490.
dUMP => Deoxyuridine. dUMP + H2O <=> Deoxyuridine + Orthophosphate (R02102, EC 3.1.3.5, 3.1.3.89). Catalysed by 5'-nucleotidase: CSC3H3_10895; 5'/3'-nucleotidase: CSC3H3_09195; 5'-nucleotidase: CSC3H3_01145, CSC3H3_12840, CSC3H3_20640; 5'-nucleotidase / UDP-sugar diphosphatase: CSC3H3_08775.
Deoxyuridine => dUMP. ATP + Deoxyuridine <=> ADP + dUMP (R02099, EC 2.7.1.21). Catalysed by thymidine kinase: CSC3H3_08660.
dCMP => Deoxycytidine. dCMP + H2O <=> Deoxycytidine + Orthophosphate (R01664, EC 3.1.3.5, 3.1.3.89). Catalysed by 5'-nucleotidase: CSC3H3_10895; 5'/3'-nucleotidase: CSC3H3_09195; 5'-nucleotidase: CSC3H3_01145, CSC3H3_12840, CSC3H3_20640; 5'-nucleotidase / UDP-sugar diphosphatase: CSC3H3_08775.
dCMP <=> dCDP. ATP + dCMP <=> ADP + dCDP (R01665, EC 2.7.4.25). Catalysed by CMP/dCMP kinase: CSC3H3_20440.
Deoxycytidine => Deoxyuridine. Deoxycytidine + H2O <=> Deoxyuridine + Ammonia (R02485, EC 3.5.4.5). Catalysed by cytidine deaminase: cdd.
dCTP => dUTP. dCTP + H2O <=> dUTP + Ammonia (R02325, EC 3.5.4.13). Catalysed by dCTP deaminase: CSC3H3_14025.
dTMP => Thymidine. dTMP + H2O <=> Thymidine + Orthophosphate (R01569, EC 3.1.3.5, 3.1.3.89). Catalysed by 5'-nucleotidase: CSC3H3_10895; 5'/3'-nucleotidase: CSC3H3_09195; 5'-nucleotidase: CSC3H3_01145, CSC3H3_12840, CSC3H3_20640; 5'-nucleotidase / UDP-sugar diphosphatase: CSC3H3_08775.
Thymidine => dTMP. ATP + Thymidine <=> ADP + dTMP (R01567, EC 2.7.1.21). Catalysed by thymidine kinase: CSC3H3_08660.
Thymidine <=> Thymine. Thymidine + Orthophosphate <=> Thymine + 2-Deoxy-D-ribose 1-phosphate (R01570, EC 2.4.2.4). Catalysed by thymidine phosphorylase: deoA (CSC3H3_08810).
dTTP => dTMP. dTTP + H2O <=> dTMP + Diphosphate (R11323, EC 3.6.1.9, 3.6.1.-). Catalysed by nucleoside triphosphate diphosphatase: CSC3H3_09585; nucleoside triphosphate pyrophosphatase: CSC3H3_13980, CSC3H3_19580.
Adenosine <=> Adenine. Adenosine + Orthophosphate <=> Adenine + alpha-D-Ribose 1-phosphate (R01561, EC 2.4.2.1). Catalysed by purine-nucleoside phosphorylase: CSC3H3_08805; purine-nucleoside/S-methyl-5'-thioadenosine phosphorylase / adenosine deaminase: CSC3H3_15515.
Xanthine => Xanthosine 5'-phosphate. Xanthosine 5'-phosphate + Diphosphate <=> Xanthine + 5-Phospho-alpha-D-ribose 1-diphosphate (R02142, EC 2.4.2.22, 2.4.2.8). Catalysed by hypoxanthine phosphoribosyltransferase: hpt; xanthine phosphoribosyltransferase: CSC3H3_00725.
Xanthosine 5'-phosphate => Xanthosine. Xanthosine 5'-phosphate + H2O <=> Xanthosine + Orthophosphate (R02719, EC 3.1.3.5). Catalysed by 5'-nucleotidase: CSC3H3_10895; 5'/3'-nucleotidase: CSC3H3_09195; 5'-nucleotidase / UDP-sugar diphosphatase: CSC3H3_08775.
Xanthosine <=> Xanthine. Xanthosine + Orthophosphate <=> Xanthine + alpha-D-Ribose 1-phosphate (R02297, EC 2.4.2.1). Catalysed by purine-nucleoside phosphorylase: CSC3H3_08805.
ATP => AMP. ATP + H2O <=> AMP + Diphosphate (R00087, EC 3.6.1.9). Catalysed by nucleoside triphosphate diphosphatase: CSC3H3_09585.
GTP => GMP. GTP + H2O <=> GMP + Diphosphate (R00426, EC 3.6.1.9). Catalysed by nucleoside triphosphate diphosphatase: CSC3H3_09585.
UTP => UMP. UTP + H2O <=> UMP + Diphosphate (R00662, EC 3.6.1.9, 3.6.1.-). Catalysed by nucleoside triphosphate diphosphatase: CSC3H3_09585; nucleoside triphosphate pyrophosphatase: CSC3H3_13980, CSC3H3_19580.
CTP => CMP. CTP + H2O <=> CMP + Diphosphate (R00515, EC 3.6.1.9, 3.6.1.-). Catalysed by nucleoside triphosphate diphosphatase: CSC3H3_09585; nucleoside triphosphate pyrophosphatase: CSC3H3_13980, CSC3H3_19580.
XTP => Xanthosine 5'-phosphate. XTP + H2O <=> Xanthosine 5'-phosphate + Diphosphate (R02720, EC 3.6.1.66). Catalysed by XTP/dITP diphosphohydrolase: rdgB (CSC3H3_19280).
dIDP <=> dITP. ATP + dIDP <=> ADP + dITP (R03530, EC 2.7.4.6). Catalysed by nucleoside-diphosphate kinase: CSC3H3_06210.
dITP => 2'-Deoxyinosine 5'-phosphate. dITP + H2O <=> 2'-Deoxyinosine 5'-phosphate + Diphosphate (R03531, EC 3.6.1.66). Catalysed by XTP/dITP diphosphohydrolase: rdgB.
2'-Deoxyinosine 5'-phosphate => Deoxyinosine. 2'-Deoxyinosine 5'-phosphate + H2O <=> Deoxyinosine + Orthophosphate (R12958, EC 3.1.3.5, 3.1.3.89). Catalysed by 5'-nucleotidase: CSC3H3_10895; 5'/3'-nucleotidase: CSC3H3_09195; 5'-nucleotidase: CSC3H3_01145, CSC3H3_12840, CSC3H3_20640; 5'-nucleotidase / UDP-sugar diphosphatase: CSC3H3_08775.
Deoxyinosine <=> Hypoxanthine. Deoxyinosine + Orthophosphate <=> Hypoxanthine + 2-Deoxy-D-ribose 1-phosphate (R02748, EC 2.4.2.1). Catalysed by purine-nucleoside phosphorylase: CSC3H3_08805.
IDP <=> ITP. ATP + IDP <=> ADP + ITP (R00722, EC 2.7.4.6). Catalysed by nucleoside-diphosphate kinase: CSC3H3_06210.
dAMP <=> dADP. ATP + dAMP <=> ADP + dADP (R01547, EC 2.7.4.3). Catalysed by adenylate kinase: CSC3H3_05930.
dAMP => Deoxyadenosine. dAMP + H2O <=> Deoxyadenosine + Orthophosphate (R02088, EC 3.1.3.5, 3.1.3.89). Catalysed by 5'-nucleotidase: CSC3H3_10895; 5'/3'-nucleotidase: CSC3H3_09195; 5'-nucleotidase: CSC3H3_01145, CSC3H3_12840, CSC3H3_20640; 5'-nucleotidase / UDP-sugar diphosphatase: CSC3H3_08775.
Deoxyadenosine => Deoxyinosine. Deoxyadenosine + H2O <=> Deoxyinosine + Ammonia (R02556, EC 3.5.4.4). Catalysed by adenosine deaminase: CSC3H3_11235.
Deoxyadenosine <=> Adenine. Deoxyadenosine + Orthophosphate <=> Adenine + 2-Deoxy-D-ribose 1-phosphate (R02557, EC 2.4.2.1). Catalysed by purine-nucleoside phosphorylase: CSC3H3_08805.

Modules complete in this genome
Adenine ribonucleotide biosynthesis, IMP => ADP,ATP (M00049)
Guanine ribonucleotide biosynthesis, IMP => GDP,GTP (M00050)
Pyrimidine ribonucleotide biosynthesis, UMP => UDP/UTP,CDP/CTP (M00052)
Deoxyribonucleotide biosynthesis, ADP/GDP/CDP/UDP => dATP/dGTP/dCTP/dUTP (M00053)
Pyrimidine deoxyribonucleotide biosynthesis, UDP => dTTP (M00938)
Guanine ribonucleotide degradation, GMP => Urate (M00959)
Adenine ribonucleotide degradation, AMP => Urate (M00958)
